A KEGG organism pathway
Organism: Apis mellifera (honey bee) (Eukaryotes > Animals > Insects > Hymenoptera) (part 8 of 9)
Projected from a reference pathway through KEGG orthologs, so not all of it need apply to this organism.

Further reactions
* D-Galactose <=> Galactitol. D-Galactose + NADPH + H+ <=> Galactitol + NADP+ (R01095, EC 1.1.1.21). Catalysed by aldehyde reductase: 412163, 551968, 552018.
* Lactose <=> alpha-D-Glucose + D-Galactose. Lactose + H2O <=> alpha-D-Glucose + D-Galactose (R01678, EC 3.2.1.23). Catalysed by beta-galactosidase: 725756.
* 1-Alkyl-2-acylglycerol <=> 1-Alkyl-2-acylglycerophosphoethanolamine. CDP-ethanolamine + 1-Alkyl-2-acylglycerol <=> CMP + 1-Alkyl-2-acylglycerophosphoethanolamine (R06364, EC 2.7.8.1). Catalysed by ethanolaminephosphotransferase: 411698; choline/ethanolamine phosphotransferase: bbc.
* sn-Glycerol 3-phosphate <=> Glycerone phosphate. sn-Glycerol 3-phosphate + NAD+ <=> Glycerone phosphate + NADH + H+ (R00842, EC 1.1.1.8). Catalysed by glycerol-3-phosphate dehydrogenase (NAD+): 102656448, Gpdh1 (726445).
* sn-Glycerol 3-phosphate <=> Glycerol. ATP + Glycerol <=> ADP + sn-Glycerol 3-phosphate (R00847, EC 2.7.1.30). Catalysed by glycerol kinase: 409199, 409261, Gk1 (551041).
* sn-Glycerol 3-phosphate <=> Glycerone phosphate. sn-Glycerol 3-phosphate + FAD <=> Glycerone phosphate + FADH2 (R00848, EC 1.1.5.3). Catalysed by glycerol-3-phosphate dehydrogenase: Gpo1 (551904).
* Acylglycerone phosphate <=> O-Alkylglycerone phosphate. Acylglycerone phosphate + Long-chain alcohol <=> O-Alkylglycerone phosphate + Long-chain acid anion (R04311, EC 2.5.1.26). Catalysed by alkyldihydroxyacetonephosphate synthase: Agps (725343).
* 1-Alkyl-2-acetyl-sn-glycerol <=> 2-Acetyl-1-alkyl-sn-glycero-3-phosphocholine. CDP-choline + 1-Alkyl-2-acetyl-sn-glycerol <=> CMP + 2-Acetyl-1-alkyl-sn-glycero-3-phosphocholine (R04321, EC 2.7.8.2). Catalysed by choline/ethanolamine phosphotransferase: bbc.
* 2-Acetyl-1-alkyl-sn-glycero-3-phosphocholine <=> 1-Organyl-2-lyso-sn-glycero-3-phosphocholine. Acetyl-CoA + 1-Organyl-2-lyso-sn-glycero-3-phosphocholine <=> CoA + 2-Acetyl-1-alkyl-sn-glycero-3-phosphocholine (R03437, EC 2.3.1.67). Catalysed by lysophosphatidylcholine acyltransferase / lyso-PAF acetyltransferase: LPCAT (550970).
* 1-Organyl-2-lyso-sn-glycero-3-phosphocholine <=> 1-Radyl-2-acyl-sn-glycero-3-phosphocholine. Acyl-CoA + 1-Organyl-2-lyso-sn-glycero-3-phosphocholine <=> CoA + 1-Radyl-2-acyl-sn-glycero-3-phosphocholine (R03438, EC 2.3.1.23). Catalysed by lysophosphatidylcholine acyltransferase / lyso-PAF acetyltransferase: LPCAT.
* 1-Organyl-2-lyso-sn-glycero-3-phosphocholine <=> 1-Radyl-2-acyl-sn-glycero-3-phosphocholine. 1-Radyl-2-acyl-sn-glycero-3-phosphocholine + H2O <=> 1-Organyl-2-lyso-sn-glycero-3-phosphocholine + Carboxylate (R07387, EC 3.1.1.4). Catalysed by secretory phospholipase A2: 100577717, Pla2, 409277, 409307, GXIVsPLA2, 552242, 724436; phospholipase B1, membrane-associated: 725668; calcium-independent phospholipase A2: iPLA2-VIA.
* 2-Acetyl-1-alkyl-sn-glycero-3-phosphocholine <=> 1-Organyl-2-lyso-sn-glycero-3-phosphocholine. 2-Acetyl-1-alkyl-sn-glycero-3-phosphocholine + H2O <=> 1-Organyl-2-lyso-sn-glycero-3-phosphocholine + Acetate (R04452, EC 3.1.1.47). Catalysed by platelet-activating factor acetylhydrolase IB subunit alpha: Lis-1 (408869).
* 1,2-Diacyl-sn-glycerol <=> Phosphatidate. ATP + 1,2-Diacyl-sn-glycerol <=> ADP + Phosphatidate (R02240, EC 2.7.1.107). Catalysed by diacylglycerol kinase (ATP): 408809, 412355, rdgA (413071), Dgk (551069), Dgkepsilon (551722).
* N-Acetyl-D-glucosamine 6-phosphate <=> D-Glucosamine 6-phosphate. N-Acetyl-D-glucosamine 6-phosphate + H2O <=> D-Glucosamine 6-phosphate + Acetate (R02059, EC 3.5.1.25). Catalysed by N-acetylglucosamine-6-phosphate deacetylase: 551952.
* 3-(Methylthio)propanoate <=> 1,2-Dihydroxy-5-(methylthio)pent-1-en-3-one. 1,2-Dihydroxy-5-(methylthio)pent-1-en-3-one + Oxygen <=> 3-(Methylthio)propanoate + Formate + CO (R07363, EC 1.13.11.53). Catalysed by 1,2-dihydroxy-3-keto-5-methylthiopentene dioxygenase: Adi1.
* Phytic acid <=> 1-Diphosinositol pentakisphosphate. ATP + Phytic acid <=> ADP + 1-Diphosinositol pentakisphosphate (R05799, EC 2.7.4.24). Catalysed by inositol-hexakisphosphate/diphosphoinositol-pentakisphosphate 1-kinase: l(1)G0196 (725179).
* 1-Diphosinositol pentakisphosphate <=> 1D-myo-Inositol 1,5-bis(diphosphate) 2,3,4,6-tetrakisphosphate. ATP + 1-Diphosinositol pentakisphosphate <=> ADP + 1D-myo-Inositol 1,5-bis(diphosphate) 2,3,4,6-tetrakisphosphate (R10548, EC 2.7.4.21). Catalysed by inositol-hexakisphosphate 5-kinase: Ip6k (411306).
* Phytic acid <=> 5-PP-InsP5. ATP + Phytic acid <=> ADP + 5-PP-InsP5 (R09087, EC 2.7.4.21). Catalysed by inositol-hexakisphosphate 5-kinase: Ip6k.
* 5-PP-InsP5 <=> 1D-myo-Inositol 1,5-bis(diphosphate) 2,3,4,6-tetrakisphosphate. ATP + 5-PP-InsP5 <=> ADP + 1D-myo-Inositol 1,5-bis(diphosphate) 2,3,4,6-tetrakisphosphate (R08964, EC 2.7.4.24). Catalysed by inositol-hexakisphosphate/diphosphoinositol-pentakisphosphate 1-kinase: l(1)G0196.
* 1-Acylglycerol <=> 1-Acyl-sn-glycerol 3-phosphate. ATP + 1-Acylglycerol <=> ADP + 1-Acyl-sn-glycerol 3-phosphate (R02757, EC 2.7.1.94). Catalysed by acylglycerol kinase: Mulk (727071).
* 1-Acylglycerol <=> 1,2-Diacyl-sn-glycerol. Acyl-CoA + 1-Acylglycerol <=> CoA + 1,2-Diacyl-sn-glycerol (R03755, EC 2.3.1.22). Catalysed by 2-acylglycerol O-acyltransferase 2: 409905.
* 1-Acylglycerol <=> 1,2-Diacyl-sn-glycerol. 2,3-Dehydroacyl-CoA + 1-Acylglycerol <=> CoA + 1,2-Diacyl-sn-glycerol (R03756, EC 2.3.1.22). Catalysed by 2-acylglycerol O-acyltransferase 2: 409905.
* Globotriaosylceramide <=> Globoside. H2O + Globoside <=> N-Acetyl-D-galactosamine + Globotriaosylceramide (R05963, EC 3.2.1.52). Catalysed by hexosaminidase: Hexo1, 726818.
* Globoside <=> IV4-alpha-Gal-Gb4Cer. UDP-D-galactose + Globoside <=> UDP + IV4-alpha-Gal-Gb4Cer (R11376, EC 2.4.1.228). Catalysed by lactosylceramide 4-alpha-galactosyltransferase: 107965795, 727510.
* NORint <=> NOR2 antigen. UDP-D-galactose + NORint <=> UDP + NOR2 antigen (R11377, EC 2.4.1.228). Catalysed by lactosylceramide 4-alpha-galactosyltransferase: 107965795, 727510.
* GM2 <=> GM1. GM1 + H2O <=> GM2 + D-Galactose (R06010, EC 3.2.1.23). Catalysed by beta-galactosidase: 725756.
* GM3 <=> GM2. GM2 + H2O <=> GM3 + N-Acetyl-D-galactosamine (R06004, EC 3.2.1.52). Catalysed by hexosaminidase: Hexo1, 726818.
* Phosphatidylethanolamine <=> Phosphatidate. Phosphatidylethanolamine + H2O <=> Ethanolamine + Phosphatidate (R02051, EC 3.1.4.4). Catalysed by phospholipase D1/2: Pld; phospholipase D3/4: 411715.
* CDP-diacylglycerol <=> Phosphatidylglycerophosphate. CDP-diacylglycerol + sn-Glycerol 3-phosphate <=> CMP + Phosphatidylglycerophosphate (R01801, EC 2.7.8.5). Catalysed by CDP-diacylglycerol---glycerol-3-phosphate 3-phosphatidyltransferase: PGS1 (413879).
* CDP-diacylglycerol + Phosphatidylglycerol <=> Cardiolipin. Phosphatidylglycerol + CDP-diacylglycerol <=> Cardiolipin + CMP (R02030, EC 2.7.8.41). Catalysed by cardiolipin synthase (CMP-forming): CLS (409698).
* D-Glucose 6-phosphate <=> D-Glucose. ATP + D-Glucose <=> ADP + D-Glucose 6-phosphate (R00299, EC 2.7.1.1). Catalysed by hexokinase: 408818, Hex-A.
* D-Glucose 6-phosphate <=> D-Fructose 6-phosphate (R00771, EC 5.3.1.9). Catalysed by glucose-6-phosphate isomerase: Pgi.
* D-Glucose 6-phosphate <=> 1D-myo-Inositol 3-phosphate (R07324, EC 5.5.1.4). Catalysed by myo-inositol-1-phosphate synthase: Inos (551143).
* Lactosylceramide <=> Glucosylceramide. Lactosylceramide + H2O <=> Glucosylceramide + D-Galactose (R03355, EC 3.2.1.23). Catalysed by beta-galactosidase: 725756.
* Lactosylceramide sulfate <=> Gangliotriaosylceramide-II3 sulfate. Gangliotriaosylceramide-II3 sulfate + H2O <=> Lactosylceramide sulfate + N-Acetyl-D-galactosamine (R12963, EC 3.2.1.52). Catalysed by hexosaminidase: Hexo1, 726818.
* Glutathione <=> Cys-Gly. Glutathione + H2O <=> Cys-Gly + L-Glutamate (R00494, EC 3.4.19.13). Catalysed by gamma-glutamyltranspeptidase / glutathione hydrolase / leukotriene-C4 hydrolase: 410096, 726158.
* Cys-Gly <=> Glycine + L-Cysteine. Cys-Gly + H2O <=> L-Cysteine + Glycine (R00899, EC 3.4.11.1, 3.4.11.2). Catalysed by leucyl aminopeptidase: Dip-B (410627); aminopeptidase N: 409077, superdeath (412808), 551180, 551224; cytosol aminopeptidase: 552109.
* Glutathione <=> (5-L-Glutamyl)-L-amino acid. Glutathione + L-Amino acid <=> Cys-Gly + (5-L-Glutamyl)-L-amino acid (R01262, EC 2.3.2.2). Catalysed by gamma-glutamyltranspeptidase / glutathione hydrolase / leukotriene-C4 hydrolase: 410096, 726158.
* (5-L-Glutamyl)-L-amino acid <=> 5-Oxoproline. (5-L-Glutamyl)-L-amino acid <=> 5-Oxoproline + L-Amino acid (R03749, EC 4.3.2.9). Catalysed by gamma-glutamylcyclotransferase: 725055.
* Glutathione <=> R-S-Glutathione. RX + Glutathione <=> Halide + R-S-Glutathione (R03522, EC 2.5.1.18). Catalysed by glutathione S-transferase: 552118, GstD1 (409490), 410837, 552314, 724197, gfzf (725942), 726823; prostaglandin-H2 D-isomerase / glutathione transferase: GstS4 (411045), 552283, GstS1 (552304).
* R-S-Glutathione <=> R-S-Cysteinylglycine. R-S-Glutathione + H2O <=> R-S-Cysteinylglycine + L-Glutamate (R03916, EC 2.3.2.2). Catalysed by gamma-glutamyltranspeptidase / glutathione hydrolase / leukotriene-C4 hydrolase: 410096, 726158.
* R-S-Cysteinylglycine <=> S-Substituted L-cysteine. R-S-Cysteinylglycine + H2O <=> S-Substituted L-cysteine + Glycine (R04951, EC 3.4.11.1, 3.4.11.2). Catalysed by leucyl aminopeptidase: Dip-B; aminopeptidase N: 409077, superdeath, 551180, 551224; cytosol aminopeptidase: 552109.
* Glutathione <=> 5-Oxoproline + Cys-Gly. Glutathione <=> Cys-Gly + 5-Oxoproline (R11861, EC 4.3.2.7). Catalysed by glutathione-specific gamma-glutamylcyclotransferase: 408369, 727004.
* Glutathione disulfide <=> Glutathione. Insulin + 2 Glutathione <=> Reduced insulin + Glutathione disulfide (R02824, EC 1.8.4.2). Catalysed by protein-disulfide reductase (glutathione): 113219403.
* Glutathione disulfide <=> Glutathione. Lipid hydroperoxide + 2 Glutathione <=> Lipid + Glutathione disulfide + 2 H2O (R03167, EC 1.11.1.12). Catalysed by phospholipid-hydroperoxide glutathione peroxidase: 726269.
* Glutathione disulfide <=> Glutathione. Protein dithiol + Glutathione disulfide <=> Protein disulfide + 2 Glutathione (R03915, EC 1.8.4.2). Catalysed by protein-disulfide reductase (glutathione): 113219403.
* Glutathione disulfide <=> Glutathione. Pyrimidodiazepine + Glutathione disulfide + H2O <=> 6-Pyruvoyltetrahydropterin + 2 Glutathione (R03984, EC 1.5.4.1). Catalysed by pyrimidodiazepine synthase: 552118.
* Glutathione disulfide <=> Glutathione. 2 Glutathione + ROOH <=> Glutathione disulfide + H2O + ROH (R12578, EC 1.11.1.27). Catalysed by peroxiredoxin 6: Prx6a.
* Lc4Cer <=> IV2Fuc-Lc4Cer. GDP-L-fucose + Lc4Cer <=> GDP + IV2Fuc-Lc4Cer (R06156, EC 2.4.1.69). Catalysed by galactoside 2-L-fucosyltransferase 1/2: 726095.
* (Gal)3 (Glc)1 (GlcNAc)1 (Cer)1 <=> Type IB glycolipid. GDP-L-fucose + G00038 <=> GDP + Type IB glycolipid (R06170, EC 2.4.1.69). Catalysed by galactoside 2-L-fucosyltransferase 1/2: 726095.
* IV3Gala-nLc4-Cer <=> Type II B antigen. GDP-L-fucose + IV3Gala-nLc4-Cer <=> GDP + Type II B antigen (R06027, EC 2.4.1.-). Catalysed by galactoside 2-L-fucosyltransferase 1/2: 726095.
* Paragloboside <=> IV2Fuc-nLc4Cer. GDP-L-fucose + Paragloboside <=> GDP + IV2Fuc-nLc4Cer (R06024, EC 2.4.1.69). Catalysed by galactoside 2-L-fucosyltransferase 1/2: 726095.
* Paragloboside <=> IV4Gala-nLc4-Cer. UDP-D-galactose + Paragloboside <=> UDP + IV4Gala-nLc4-Cer (R11375, EC 2.4.1.228). Catalysed by lactosylceramide 4-alpha-galactosyltransferase: 107965795, 727510.
* Dolichyl diphosphate <=> Dolichyl phosphate. Dolichyl diphosphate + H2O <=> Dolichyl phosphate + Orthophosphate (R01004, EC 3.6.1.43). Catalysed by dolichyldiphosphatase: 552373.
* Peptide <=> L-Proline. Peptide + H2O <=> L-Proline + Peptide (R00135, EC 3.4.11.5). Catalysed by cytosol aminopeptidase: 552109.
* Pyridoxal <=> Pyridoxal phosphate. Pyridoxal phosphate + H2O <=> Pyridoxal + Orthophosphate (R00173, EC 3.1.3.74). Catalysed by pyridoxal phosphate phosphatase PHOSPHO2: 725365.
* L-Asparagine <=> L-Aspartate. L-Asparagine + H2O <=> L-Aspartate + Ammonia (R00485, EC 3.5.1.1). Catalysed by L-asparaginase / beta-aspartyl-peptidase: 100578894, 102655798.
* L-Asparagine <=> L-Aspartate. ATP + L-Aspartate + L-Glutamine + H2O <=> AMP + Diphosphate + L-Asparagine + L-Glutamate (R00578, EC 6.3.5.4). Catalysed by asparagine synthase (glutamine-hydrolysing): AsnS (724480).
* IDP <=> IMP. IDP + H2O <=> IMP + Orthophosphate (R00961, EC 3.6.1.6). Catalysed by ectonucleoside triphosphate diphosphohydrolase 5/6: 551373, NTPase; soluble calcium-activated nucleotidase 1: 550987.
* ITP <=> IMP. ITP + H2O <=> IMP + Diphosphate (R00720, EC 3.6.1.66). Catalysed by XTP/dITP diphosphohydrolase: 726205.
* ITP <=> IDP. ATP + IDP <=> ADP + ITP (R00722, EC 2.7.4.6). Catalysed by nucleoside-diphosphate kinase: awd, nmdyn-D7, 724131.
* Ethanol <=> Acetaldehyde. Ethanol + NADP+ <=> Acetaldehyde + NADPH + H+ (R00746, EC 1.1.1.2). Catalysed by alcohol dehydrogenase (NADP+): 411202, 551927.
* Ethanol <=> Acetaldehyde. Ethanol + NAD+ <=> Acetaldehyde + NADH + H+ (R00754, EC 1.1.1.1). Catalysed by S-(hydroxymethyl)glutathione dehydrogenase / alcohol dehydrogenase: Fdh.
* D-Sorbitol <=> D-Fructose. D-Sorbitol + NAD+ <=> D-Fructose + NADH + H+ (R00875, EC 1.1.1.14). Catalysed by L-iditol 2-dehydrogenase: 408871.
* P1,P4-Bis(5'-uridyl) tetraphosphate <=> UTP. P1,P4-Bis(5'-uridyl) tetraphosphate + H2O <=> UTP + UMP (R00969, EC 3.6.1.17). Catalysed by bis(5'-nucleosidyl)-tetraphosphatase: Apf.
* Dolichyl phosphate D-mannose <=> GDP-mannose + Dolichyl phosphate. GDP-mannose + Dolichyl phosphate <=> GDP + Dolichyl phosphate D-mannose (R01009, EC 2.4.1.83). Catalysed by dolichol-phosphate mannosyltransferase: Dpm1 (409115); dolichol-phosphate mannosyltransferase subunit 3: Dpm3 (727186).
* D-Ribose <=> D-Ribose 5-phosphate. ATP + D-Ribose <=> ADP + D-Ribose 5-phosphate (R01051, EC 2.7.1.15). Catalysed by ribokinase: 551282.
* ADP-ribose <=> D-Ribose 5-phosphate. ADP-ribose + H2O <=> AMP + D-Ribose 5-phosphate (R01054, EC 3.6.1.13). Catalysed by ADP-ribose diphosphatase: 727534.
* Histamine <=> L-Histidine. L-Histidine <=> Histamine + CO2 (R01167, EC 4.1.1.22). Catalysed by histidine decarboxylase: Hdc (408587).
* P1,P4-Bis(5'-guanosyl) tetraphosphate <=> GTP. P1,P4-Bis(5'-guanosyl) tetraphosphate + H2O <=> GTP + GMP (R01232, EC 3.6.1.17). Catalysed by bis(5'-nucleosidyl)-tetraphosphatase: Apf.
* 2-Oxosuccinamate <=> Oxaloacetate. 2-Oxosuccinamate + H2O <=> Oxaloacetate + Ammonia (R00348, EC 3.5.1.3). Catalysed by omega-amidase: 551760.
* Acyl-[acyl-carrier protein] <=> trans-2,3-Dehydroacyl-[acyl-carrier protein]. Acyl-[acyl-carrier protein] + NADP+ <=> trans-2,3-Dehydroacyl-[acyl-carrier protein] + NADPH + H+ (R01404, EC 1.3.1.-). Catalysed by fatty acid synthase, animal type: 411959, FASN1; mitochondrial enoyl-[acyl-carrier protein] reductase / trans-2-enoyl-CoA reductase: 411662.
* D-Xylose <=> D-Xylonolactone. D-Xylose + NADP+ <=> D-Xylonolactone + NADPH + H+ (R01430, EC 1.1.1.179). Catalysed by dihydrodiol dehydrogenase / D-xylose 1-dehydrogenase (NADP): 412231.
* D-Xylose <=> Xylitol. Xylitol + NADP+ <=> D-Xylose + NADPH + H+ (R01431, EC 1.1.1.21). Catalysed by aldehyde reductase: 412163, 551968, 552018.
* Cob(I)alamin <=> Cobamide coenzyme. ATP + Cob(I)alamin <=> Triphosphate + Cobamide coenzyme (R01492, EC 2.5.1.17). Catalysed by cob(I)alamin adenosyltransferase: 552180.
* Deoxycytidine <=> dCMP. dCMP + H2O <=> Deoxycytidine + Orthophosphate (R01664, EC 3.1.3.5, 3.1.3.89). Catalysed by 5'-nucleotidase: Nt5b; 5'-deoxynucleotidase: 552514; 5'-nucleotidase: 410539.
* Deoxycytidine <=> dCMP. ATP + Deoxycytidine <=> ADP + dCMP (R01666, EC 2.7.1.145). Catalysed by deoxynucleoside kinase: 552840.
* Pyridoxal <=> Pyridoxamine. Pyridoxamine + H2O + Oxygen <=> Pyridoxal + Ammonia + Hydrogen peroxide (R01710, EC 1.4.3.5). Catalysed by pyridoxamine 5'-phosphate oxidase: 409066, 551533.
* Pyridoxal <=> Pyridoxine. Pyridoxine + Oxygen <=> Pyridoxal + Hydrogen peroxide (R01711, EC 1.4.3.5). Catalysed by pyridoxamine 5'-phosphate oxidase: 409066, 551533.
* (R)-S-Lactoylglutathione <=> (R)-Lactate. (R)-S-Lactoylglutathione + H2O <=> Glutathione + (R)-Lactate (R01736, EC 3.1.2.6). Catalysed by hydroxyacylglutathione hydrolase: 552568.
* D-Sorbitol <=> alpha-D-Glucose. D-Sorbitol + NADP+ <=> alpha-D-Glucose + NADPH + H+ (R01787, EC 1.1.1.21). Catalysed by aldehyde reductase: 412163, 551968, 552018.
* D-Glucosamine <=> D-Glucosamine 6-phosphate. ATP + D-Glucosamine <=> ADP + D-Glucosamine 6-phosphate (R01961, EC 2.7.1.1). Catalysed by hexokinase: 408818, Hex-A.
* Imidazole-4-acetaldehyde <=> Imidazole-4-acetate. Imidazole-4-acetaldehyde + NAD+ + H2O <=> Imidazole-4-acetate + NADH + H+ (R04065, EC 1.2.1.3). Catalysed by aldehyde dehydrogenase (NAD+): 408559, Aldh; aldehyde dehydrogenase family 7 member A1: Aldh7A1.
* Methylimidazole acetaldehyde <=> Methylimidazoleacetic acid. Methylimidazole acetaldehyde + NAD+ + H2O <=> Methylimidazoleacetic acid + NADH + H+ (R04996, EC 1.2.1.5). Catalysed by aldehyde dehydrogenase (NAD(P)+): Aldh-III.
* 5alpha-Pregnane-3,20-dione <=> Progesterone. 5alpha-Pregnane-3,20-dione + NADP+ <=> Progesterone + NADPH + H+ (R02208, EC 1.3.1.22). Catalysed by 3-oxo-5-alpha-steroid 4-dehydrogenase 3 / polyprenol reductase: 102656812.
* Arachidonate <=> Phosphatidylcholine. Phosphatidylcholine + H2O <=> 1-Acyl-sn-glycero-3-phosphocholine + Arachidonate (R01317, EC 3.1.1.4). Catalysed by secretory phospholipase A2: 100577717, Pla2, 409277, 409307, GXIVsPLA2, 552242, 724436; phospholipase B1, membrane-associated: 725668; calcium-independent phospholipase A2: iPLA2-VIA.
* Prostaglandin D2 <=> Prostaglandin H2. Prostaglandin H2 <=> Prostaglandin D2 (R02266, EC 5.3.99.2). Catalysed by prostaglandin-H2 D-isomerase / glutathione transferase: GstS4, 552283, GstS1.
* Nicotinamide-beta-riboside <=> Nicotinamide. Nicotinamide-beta-riboside + Orthophosphate <=> Nicotinamide + alpha-D-Ribose 1-phosphate (R02294, EC 2.4.2.1). Catalysed by purine-nucleoside phosphorylase: 408299.
* Nicotinamide-beta-riboside <=> Nicotinamide D-ribonucleotide. Nicotinamide D-ribonucleotide + H2O <=> Nicotinamide-beta-riboside + Orthophosphate (R02323, EC 3.1.3.5). Catalysed by 5'-nucleotidase: Nt5b; 5'-nucleotidase: 410539.
* Nicotinamide D-ribonucleotide <=> NAD+. ATP + Nicotinamide D-ribonucleotide <=> Diphosphate + NAD+ (R00137, EC 2.7.7.1, 2.7.7.18). Catalysed by nicotinamide mononucleotide adenylyltransferase: Nmnat.
* Nicotinamide-beta-riboside <=> Nicotinamide D-ribonucleotide. ATP + Nicotinamide-beta-riboside <=> ADP + Nicotinamide D-ribonucleotide (R02324, EC 2.7.1.22). Catalysed by nicotinamide/nicotinate riboside kinase: Nrk1.
* Bilirubin <=> Bilirubin beta-diglucuronide. 2 UDP-glucuronate + Bilirubin <=> 2 UDP + Bilirubin beta-diglucuronide (R02389, EC 2.4.1.17). Catalysed by glucuronosyltransferase: 100577140, 107965199, 113218830, 408788, 409203, 411021, 413043, 725017, 725106, 725997, 727593.
* Bilirubin <=> Biliverdin. Bilirubin + NAD+ <=> Biliverdin + NADH + H+ (R02391, EC 1.3.1.24). Catalysed by biliverdin reductase / flavin reductase: 412445.
* Bilirubin <=> Biliverdin. Bilirubin + NADP+ <=> Biliverdin + NADPH + H+ (R02393, EC 1.3.1.24). Catalysed by biliverdin reductase / flavin reductase: 412445.
* Cysteamine <=> Hypotaurine. Cysteamine + Oxygen <=> Hypotaurine (R02467, EC 1.13.11.19). Catalysed by cysteamine dioxygenase: 724666.
* Deoxycytidine <=> Deoxyuridine. Deoxycytidine + H2O <=> Deoxyuridine + Ammonia (R02485, EC 3.5.4.5). Catalysed by cytidine deaminase: 727234.
* Deoxyuridine <=> dUMP. ATP + Deoxyuridine <=> ADP + dUMP (R02099, EC 2.7.1.145). Catalysed by deoxynucleoside kinase: 552840.
* Deoxyuridine <=> dUMP. dUMP + H2O <=> Deoxyuridine + Orthophosphate (R02102, EC 3.1.3.5, 3.1.3.89). Catalysed by 5'-nucleotidase: Nt5b; 5'-deoxynucleotidase: 552514; 5'-nucleotidase: 410539.
* Deoxyuridine <=> Uracil. Deoxyuridine + Orthophosphate <=> Uracil + 2-Deoxy-D-ribose 1-phosphate (R02484, EC 2.4.2.3, 2.4.2.1). Catalysed by uridine phosphorylase: 411599; purine-nucleoside phosphorylase: 408299.
* Cinnamoyl-CoA <=> trans-Cinnamate. ATP + trans-Cinnamate + CoA <=> AMP + Diphosphate + Cinnamoyl-CoA (R02255, EC 6.2.1.12). Catalysed by 4-coumarate--CoA ligase: 411105, 726040, 726362, 726625.
* (R)-Lactaldehyde <=> Methylglyoxal. (R)-Lactaldehyde + NAD+ <=> Methylglyoxal + NADH + H+ (R02527, EC 1.1.1.79). Catalysed by glyoxylate/hydroxypyruvate reductase: 410042, 551667.
* Prostaglandin F2alpha <=> Prostaglandin E2. Prostaglandin F2alpha + NADP+ <=> Prostaglandin E2 + NADPH + H+ (R02581, EC 1.1.1.184, 1.1.1.189). Catalysed by carbonyl reductase 1: 551072.
* Prostaglandin E2 <=> Prostaglandin H2. Prostaglandin H2 <=> Prostaglandin E2 (R02265, EC 5.3.99.3). Catalysed by microsomal prostaglandin-E synthase 2: Su(P) (726977); cytosolic prostaglandin-E synthase: p23 (552470).
* N-Trimethyl-2-aminoethylphosphonate <=> CMP-N-trimethyl-2-aminoethylphosphonate. CTP + N-Trimethyl-2-aminoethylphosphonate <=> Diphosphate + CMP-N-trimethyl-2-aminoethylphosphonate (R02590, EC 2.7.7.15). Catalysed by choline-phosphate cytidylyltransferase: 412303.
* CMP-N-trimethyl-2-aminoethylphosphonate <=> Diacylglyceryl-N-trimethyl-2-aminoethylphosphonate. CMP-N-trimethyl-2-aminoethylphosphonate + 1,2-Diacyl-sn-glycerol <=> CMP + Diacylglyceryl-N-trimethyl-2-aminoethylphosphonate (R04922, EC 2.7.8.2). Catalysed by choline/ethanolamine phosphotransferase: bbc.
* beta-D-Fructose 2,6-bisphosphate <=> beta-D-Fructose 6-phosphate. beta-D-Fructose 2,6-bisphosphate + H2O <=> beta-D-Fructose 6-phosphate + Orthophosphate (R02731, EC 3.1.3.46). Catalysed by 6-phosphofructo-2-kinase / fructose-2,6-biphosphatase 3: 409963.
* beta-D-Fructose 6-phosphate <=> alpha-D-Glucose 6-phosphate. alpha-D-Glucose 6-phosphate <=> beta-D-Fructose 6-phosphate (R02740, EC 5.3.1.9). Catalysed by glucose-6-phosphate isomerase: Pgi.
* 2-Deoxy-D-ribose 1-phosphate <=> 2-Deoxy-D-ribose 5-phosphate (R02749, EC 5.4.2.7). Catalysed by phosphoglucomutase / phosphopentomutase: Pgm2a.
* 2-Deoxy-D-ribose 5-phosphate <=> D-Glyceraldehyde 3-phosphate. 2-Deoxy-D-ribose 5-phosphate <=> D-Glyceraldehyde 3-phosphate + Acetaldehyde (R01066, EC 4.1.2.4). Catalysed by deoxyribose-phosphate aldolase: Dera (551986).
* 2-Deoxy-D-ribose 5-phosphate <=> Deoxyribose. 2-Deoxy-D-ribose 5-phosphate + ADP <=> Deoxyribose + ATP (R02750, EC 2.7.1.15). Catalysed by ribokinase: 551282.
* P1,P4-Bis(5'-xanthosyl) tetraphosphate <=> XTP. P1,P4-Bis(5'-xanthosyl) tetraphosphate + H2O <=> XTP + Xanthosine 5'-phosphate (R02805, EC 3.6.1.17). Catalysed by bis(5'-nucleosidyl)-tetraphosphatase: Apf.
* XTP <=> Xanthosine 5'-phosphate. XTP + H2O <=> Xanthosine 5'-phosphate + Diphosphate (R02720, EC 3.6.1.66). Catalysed by XTP/dITP diphosphohydrolase: 726205.
* Pantetheine <=> Pantetheine 4'-phosphate. ATP + Pantetheine <=> ADP + Pantetheine 4'-phosphate (R02971, EC 2.7.1.33). Catalysed by type II pantothenate kinase: fbl.
* 5(S)-HPETE <=> 5(S)-HETE. 2 Glutathione + 5(S)-HPETE <=> Glutathione disulfide + 5(S)-HETE + H2O (R07034, EC 1.11.1.12). Catalysed by phospholipid-hydroperoxide glutathione peroxidase: 726269.
* 3-Mercaptolactate <=> Mercaptopyruvate. 3-Mercaptolactate + NAD+ <=> Mercaptopyruvate + NADH + H+ (R03104, EC 1.1.1.27). Catalysed by L-lactate dehydrogenase: 411187, 411188, 411189, 725482.
* 4-Trimethylammoniobutanal <=> 4-Trimethylammoniobutanoate. 4-Trimethylammoniobutanal + NAD+ + H2O <=> 4-Trimethylammoniobutanoate + NADH + H+ (R03283, EC 1.2.1.3). Catalysed by aldehyde dehydrogenase (NAD+): 408559, Aldh; aldehyde dehydrogenase family 7 member A1: Aldh7A1.
* Pseudouridine <=> Pseudouridine 5'-phosphate. ATP + Pseudouridine <=> ADP + Pseudouridine 5'-phosphate (R03315, EC 2.7.1.83). Catalysed by pseudouridylate synthase / pseudouridine kinase: 412233.
* Protein lysine <=> Procollagen 5-hydroxy-L-lysine. Protein lysine + 2-Oxoglutarate + Oxygen <=> Procollagen 5-hydroxy-L-lysine + Succinate + CO2 (R03376, EC 1.14.11.4). Catalysed by procollagen-lysine,2-oxoglutarate 5-dioxygenase, invertebrate: Plod (100578909).
* Procollagen 5-hydroxy-L-lysine <=> 5-(D-Galactosyloxy)-L-lysine-procollagen. UDP-alpha-D-galactose + Procollagen 5-hydroxy-L-lysine <=> UDP + 5-(D-Galactosyloxy)-L-lysine-procollagen (R03380, EC 2.4.1.50). Catalysed by collagen beta-1,O-galactosyltransferase: 413713.
* L-Hydroxylysine <=> 5-Phosphooxy-L-lysine. GTP + L-Hydroxylysine <=> GDP + 5-Phosphooxy-L-lysine (R03378, EC 2.7.1.81). Catalysed by hydroxylysine kinase: 725458.
* 1-(1-Alkenyl)-sn-glycero-3-phosphoethanolamine <=> sn-Glycero-3-phosphoethanolamine. 1-(1-Alkenyl)-sn-glycero-3-phosphoethanolamine + H2O <=> Aldehyde + sn-Glycero-3-phosphoethanolamine (R03415, EC 3.3.2.2). Catalysed by alkenylglycerophosphocholine hydrolase: 409538.
* 1D-myo-Inositol 3,4,5,6-tetrakisphosphate <=> 1D-myo-Inositol 1,3,4,5,6-pentakisphosphate. ATP + 1D-myo-Inositol 3,4,5,6-tetrakisphosphate <=> ADP + 1D-myo-Inositol 1,3,4,5,6-pentakisphosphate (R03479, EC 2.7.1.134). Catalysed by inositol-1,3,4-trisphosphate 5/6-kinase / inositol-tetrakisphosphate 1-kinase: 551726.
* Phylloquinone <=> Vitamin K1 epoxide. Phylloquinone + Oxidized dithiothreitol + H2O <=> Vitamin K1 epoxide + Dithiothreitol (R03511, EC 1.17.4.4). Catalysed by vitamin-K-epoxide reductase (warfarin-sensitive): Vkor (724791).
* Vitamin K1 epoxide <=> Phylloquinol. Gla protein + Vitamin K1 epoxide + H2O <=> Gla protein precursor + Phylloquinol + CO2 + Oxygen (R05144, EC 4.1.1.90). Catalysed by vitamin K-dependent gamma-carboxylase: 551869.
* 2-Hydroxyglutarate <=> 2-Oxoglutarate. 2-Hydroxyglutarate + FAD <=> 2-Oxoglutarate + FADH2 (R03534, EC 1.1.99.2). Catalysed by 2-hydroxyglutarate dehydrogenase: L2HGDH (410999).
* Carbamate <=> Carbamoyl phosphate. ATP + Carbamate <=> ADP + Carbamoyl phosphate (R01395, EC 6.3.5.5). Catalysed by carbamoyl-phosphate synthase / aspartate carbamoyltransferase / dihydroorotase: rudimentary.
* Hydrogen selenide <=> Selenophosphoric acid. ATP + Hydrogen selenide + H2O <=> AMP + Selenophosphoric acid + Orthophosphate (R03595, EC 2.7.9.3). Catalysed by selenide, water dikinase: Sps1 (410258).
* Selenophosphoric acid <=> L-Selenocysteinyl-tRNA(Sec). O-Phosphoseryl-tRNA(Sec) + Selenophosphoric acid + H2O <=> L-Selenocysteinyl-tRNA(Sec) + 2 Orthophosphate (R08224, EC 2.9.1.2). Catalysed by O-phospho-L-seryl-tRNASec:L-selenocysteinyl-tRNA synthase: 552745.
* Linoleate <=> Phosphatidylcholine. Phosphatidylcholine + H2O <=> 1-Acyl-sn-glycero-3-phosphocholine + Linoleate (R07064, EC 3.1.1.4). Catalysed by secretory phospholipase A2: 100577717, Pla2, 409277, 409307, GXIVsPLA2, 552242, 724436; phospholipase B1, membrane-associated: 725668; calcium-independent phospholipase A2: iPLA2-VIA.
* Glutaminyl-tRNA <=> L-Glutamine. ATP + L-Glutamine + tRNA(Gln) <=> AMP + Diphosphate + Glutaminyl-tRNA (R03652, EC 6.1.1.18). Catalysed by glutaminyl-tRNA synthetase: GlnRS (413718).
* 5,6-Dihydroxyindole <=> Indole-5,6-quinone. 2 5,6-Dihydroxyindole + Oxygen <=> 2 Indole-5,6-quinone + 2 H2O (R04884, EC 1.14.18.1). Catalysed by tyrosinase: PPO.
* 2-Dehydro-3-deoxy-L-fuconate <=> L-Fuconate. L-Fuconate <=> 2-Dehydro-3-deoxy-L-fuconate + H2O (R03688, EC 4.2.1.68). Catalysed by L-fuconate dehydratase: 411307.
* Tryparedoxin <=> Tryparedoxin disulfide. 2'-Deoxyribonucleoside diphosphate + Tryparedoxin disulfide + H2O <=> Ribonucleoside diphosphate + Tryparedoxin (R08363, EC 1.17.4.1). Catalysed by ribonucleoside-diphosphate reductase subunit M1: RnrL; ribonucleoside-diphosphate reductase subunit M2: RnrS.
* Protein lysine <=> Protein N6-methyl-L-lysine. Protein lysine + S-Adenosyl-L-methionine <=> Protein N6-methyl-L-lysine + S-Adenosyl-L-homocysteine (R03875, EC 2.1.1.354, 2.1.1.355, 2.1.1.356, 2.1.1.357, 2.1.1.359, 2.1.1.360, 2.1.1.361, 2.1.1.367, 2.1.1.60). Catalysed by [histone H3]-lysine9 N-methyltransferase (ecotropic virus integration site 1 protein): 725792; [histone H3]-lysine4 N-trimethyltransferase ASH1L: ash1 (727238); [histone H3]-lysine4 N-trimethyltransferase MLL1: trx (408716); [histone H3]-lysine4 N-trimethyltransferase MLL3: 411466; [histone H3]-lysine4 N-trimethyltransferase MLL5: upSET (100577280); [histone H3]-lysine9 N-trimethyltransferase EHMT: G9a (413388); [histone H3]-lysine4 N-trimethyltransferase SETD1: Set1 (411985); [histone H3]-lysine36 N-trimethyltransferase: Set2 (100578450); [histone H3]-lysine36 N-dimethyltransferase NSD2: NSD (102655244); [histone H3]-lysine4/36 N-trimethyltransferase SMYD: Smyd3 (412195); [histone H3]-lysine79 N-trimethyltransferase: gpp (411070); [histone H4]-lysine20 N-methyltransferase SETD8: Set8 (412027); [histone H3]-lysine27 N-trimethyltransferase EZH2: E(z) (552235); [histone H3]-lysine36 N-dimethyltransferase SETMAR: 102653839, 727429; calmodulin-lysine N-methyltransferase: 107964319.

The pathway described above: Metabolic pathways - Apis mellifera (honey bee)
KEGG pathway ame01100
